One subsystem of Aliivibrio_sp_A23_bc67_testmultiplegenomes (TheMEMOLab/SalmonMicrobialGenomeAtlas_SMGA), a genome-scale metabolic model of an organism or community that the file does not name: 23 reactions and 19 genes.

1. 4-amino-4-deoxychorismate synthase, EC 2.6.1.85
   chorismate + L-glutamine => 4-amino-4-deoxychorismate + L-glutamate  (cytosol)
   Genes: Aliivibrio_sp._A23_bc67__testmultiplegenomes.RAST.CDS.518 or Aliivibrio_sp._A23_bc67__testmultiplegenomes.RAST.CDS.1808

2. 4-aminobenzoate synthase, EC 4.1.3.38
   4-amino-4-deoxychorismate => 4-Aminobenzoate + H+ + Pyruvate  (cytosol)
   Genes: Aliivibrio_sp._A23_bc67__testmultiplegenomes.RAST.CDS.1059

3. dihydropteroate synthase
   2-Amino-4-hydroxy-6-hydroxymethyl-7,8-dihydropteridine + 4-Aminobenzoate => Dihydropteroate + H2O  (cytosol)
   Genes: Aliivibrio_sp._A23_bc67__testmultiplegenomes.RAST.CDS.2551 or (Aliivibrio_sp._A23_bc67__testmultiplegenomes.RAST.CDS.557 or Aliivibrio_sp._A23_bc67__testmultiplegenomes.RAST.CDS.632)

4. dihydrofolate synthase, EC 6.3.2.12, 6.3.2.17
   ATP + Dihydropteroate + L-glutamate => ADP + 7,8-Dihydrofolate + H+ + phosphate  (cytosol)
   Genes: Aliivibrio_sp._A23_bc67__testmultiplegenomes.RAST.CDS.1112 and Aliivibrio_sp._A23_bc67__testmultiplegenomes.RAST.CDS.1112

5. dihydrofolate reductase
   7,8-Dihydrofolate + NADP+ <=> Folate + NADPH  (cytosol)
   Genes: Aliivibrio_sp._A23_bc67__testmultiplegenomes.RAST.CDS.2771

6. Dihydrofolate Reductase, EC 1.5.1.3
   7,8-Dihydrofolate + H+ + NADPH <=> NADP+ + 5,6,7,8-Tetrahydrofolate  (cytosol)
   Genes: Aliivibrio_sp._A23_bc67__testmultiplegenomes.RAST.CDS.2771

7. Formate-Tetrahydrofolate Ligase
   ATP + Formate + 5,6,7,8-Tetrahydrofolate => 10-Formyltetrahydrofolate + ADP + phosphate  (cytosol)
   Genes: Aliivibrio_sp._A23_bc67__testmultiplegenomes.RAST.CDS.997

8. Folylpolyglutamate Synthetase (10Fthf)
   10-Formyltetrahydrofolate + ATP + 4 L-glutamate => 10-formyltetrahydrofolate-[Glu](5) + ADP + 3 H2O + H+ + phosphate  (cytosol)
   Genes: Aliivibrio_sp._A23_bc67__testmultiplegenomes.RAST.CDS.1112 and Aliivibrio_sp._A23_bc67__testmultiplegenomes.RAST.CDS.1112

9. formyltetrahydrofolate deformylase, EC 3.5.1.10
   10-Formyltetrahydrofolate + H2O => Formate + H+ + 5,6,7,8-Tetrahydrofolate  (cytosol)
   Genes: Aliivibrio_sp._A23_bc67__testmultiplegenomes.RAST.CDS.1090

10. rxn03005
   N2-Formyl-N1-(5-phospho-D-ribosyl)glycinamide + 2 H+ + 5,6,7,8-Tetrahydrofolate <=> N1-(5-Phospho-D-ribosyl)glycinamide + H2O + 5,10-Methenyltetrahydrofolate  (cytosol)
   Genes: Aliivibrio_sp._A23_bc67__testmultiplegenomes.RAST.CDS.861

11. aminomethyltransferase
   5-formyltetrahydrofolate(2-) + H+ <=> H2O + 5,10-Methenyltetrahydrofolate  (cytosol)
   Genes: Aliivibrio_sp._A23_bc67__testmultiplegenomes.RAST.CDS.2326

12. Methenyltetrahydrofolate Cyclohydrolase, EC 1.5.1.15, 3.5.4.9
   H2O + 5,10-Methenyltetrahydrofolate <=> 10-Formyltetrahydrofolate + H+  (cytosol)
   Genes: Aliivibrio_sp._A23_bc67__testmultiplegenomes.RAST.CDS.1024

13. Methylenetetrahydrofolate Dehydrogenase (NADP), EC 1.5.1.5
   5,10-Methylenetetrahydrofolate + NADP+ <=> 5,10-Methenyltetrahydrofolate + NADPH  (cytosol)
   Genes: Aliivibrio_sp._A23_bc67__testmultiplegenomes.RAST.CDS.1024

14. dihydropteroate synthase, EC 2.5.1.15
   2-Amino-4-hydroxy-6-hydroxymethyl-7,8-dihydropteridine diphosphate + 4-Aminobenzoate => Dihydropteroate + Diphosphate  (cytosol)
   Genes: Aliivibrio_sp._A23_bc67__testmultiplegenomes.RAST.CDS.2551 or (Aliivibrio_sp._A23_bc67__testmultiplegenomes.RAST.CDS.557 or Aliivibrio_sp._A23_bc67__testmultiplegenomes.RAST.CDS.632)

15. alkaline phosphatase (Dihydroneopterin), EC 3.1.3.1
   7,8-dihydroneopterin 3-triphosphate(4-) + 3 H2O => Dihydroneopterin + 2 H+ + 3 phosphate  (cytosol)
   Genes: Aliivibrio_sp._A23_bc67__testmultiplegenomes.RAST.CDS.1503

16. dihydroneopterin aldolase
   Dihydroneopterin => 2-Amino-4-hydroxy-6-hydroxymethyl-7,8-dihydropteridine + glycolaldehyde  (cytosol)
   Genes: Aliivibrio_sp._A23_bc67__testmultiplegenomes.RAST.CDS.556

17. 2-amino-4-hydroxy-6-hydroxymethyldihydropteridine diphosphokinase
   2-Amino-4-hydroxy-6-hydroxymethyl-7,8-dihydropteridine + ATP => 2-Amino-4-hydroxy-6-hydroxymethyl-7,8-dihydropteridine diphosphate + AMP + H+  (cytosol)
   Genes: Aliivibrio_sp._A23_bc67__testmultiplegenomes.RAST.CDS.557 or Aliivibrio_sp._A23_bc67__testmultiplegenomes.RAST.CDS.632

18. 5-Formethyltetrahydrofolate Cyclo-Ligase, EC 6.3.3.2
   5-formyltetrahydrofolate(2-) + ATP => ADP + 5,10-Methenyltetrahydrofolate + phosphate  (cytosol)
   Genes: Aliivibrio_sp._A23_bc67__testmultiplegenomes.RAST.CDS.695

19. methylenetetrahydrofolate reductase NADPH2
   5-Methyltetrahydrofolate + NADP+ <=> 2 H+ + 5,10-Methylenetetrahydrofolate + NADPH  (cytosol)
   Genes: Aliivibrio_sp._A23_bc67__testmultiplegenomes.RAST.CDS.494

20. GTP 7, 8-8, 9-Dihydrolase, EC 3.5.4.16
   GTP + H2O => Formamidopyrimidine nucleoside triphosphate  (cytosol)
   Genes: Aliivibrio_sp._A23_bc67__testmultiplegenomes.RAST.CDS.1200

21. Formamidopyrimidine Nucleoside Triphosphate 7, 8-8, 9-Dihydrolase, EC 3.5.4.16
   Formamidopyrimidine nucleoside triphosphate + H2O => 2,5-Diaminopyrimidine nucleoside triphosphate + Formate + H+  (cytosol)
   Genes: Aliivibrio_sp._A23_bc67__testmultiplegenomes.RAST.CDS.1200

22. GTP 7, 8-8, 9-Dihydrolase, EC 3.5.4.16
   2,5-Diaminopyrimidine nucleoside triphosphate => 2,5-Diamino-6-(5-triphosphoryl-3,4-trihydroxy-2-oxopentyl)- amino-4-oxopyrimidine  (cytosol)
   Genes: Aliivibrio_sp._A23_bc67__testmultiplegenomes.RAST.CDS.1200

23. 2-Amino-4-Hydroxy-6- (Erythro-1, 2, 3-Trihydroxypropyl) Dihydropteridine Triphosphate 7, 8-8, 9-Dihydrolase, EC 3.5.4.16
   7,8-dihydroneopterin 3-triphosphate(4-) + H2O => 2,5-Diamino-6-(5-triphosphoryl-3,4-trihydroxy-2-oxopentyl)- amino-4-oxopyrimidine  (cytosol)
   Genes: Aliivibrio_sp._A23_bc67__testmultiplegenomes.RAST.CDS.2205 or Aliivibrio_sp._A23_bc67__testmultiplegenomes.RAST.CDS.1200

Genes: Aliivibrio_sp._A23_bc67__testmultiplegenomes.RAST.CDS.1059, Aliivibrio_sp._A23_bc67__testmultiplegenomes.RAST.CDS.518, Aliivibrio_sp._A23_bc67__testmultiplegenomes.RAST.CDS.1808, Aliivibrio_sp._A23_bc67__testmultiplegenomes.RAST.CDS.1503, Aliivibrio_sp._A23_bc67__testmultiplegenomes.RAST.CDS.2771, Aliivibrio_sp._A23_bc67__testmultiplegenomes.RAST.CDS.1112, Aliivibrio_sp._A23_bc67__testmultiplegenomes.RAST.CDS.556, Aliivibrio_sp._A23_bc67__testmultiplegenomes.RAST.CDS.2551, Aliivibrio_sp._A23_bc67__testmultiplegenomes.RAST.CDS.557, Aliivibrio_sp._A23_bc67__testmultiplegenomes.RAST.CDS.632, Aliivibrio_sp._A23_bc67__testmultiplegenomes.RAST.CDS.2326, Aliivibrio_sp._A23_bc67__testmultiplegenomes.RAST.CDS.695, Aliivibrio_sp._A23_bc67__testmultiplegenomes.RAST.CDS.1090, Aliivibrio_sp._A23_bc67__testmultiplegenomes.RAST.CDS.997, Aliivibrio_sp._A23_bc67__testmultiplegenomes.RAST.CDS.494, Aliivibrio_sp._A23_bc67__testmultiplegenomes.RAST.CDS.1024, Aliivibrio_sp._A23_bc67__testmultiplegenomes.RAST.CDS.861, Aliivibrio_sp._A23_bc67__testmultiplegenomes.RAST.CDS.1200, Aliivibrio_sp._A23_bc67__testmultiplegenomes.RAST.CDS.2205

Subsystem: Folate metabolism